Pathway: Biosynthesis of secondary metabolites - Planococcus glaciei (part 2 of 2)
KEGG pathway pgq01110
Organism: Planococcus glaciei (Prokaryotes > Bacteria > Bacilli > Planococcus)
Derived from the reference map by orthology, which does not show that the pathway is active here.

Further reactions
Pyruvate <=> Acetyl-CoA. Pyruvate + CoA + NAD+ <=> Acetyl-CoA + CO2 + NADH + H+ (R00209, EC 1.2.1.104). Catalysed by pyruvate dehydrogenase E1 component subunit alpha: pdhA (FK545_11095); pyruvate dehydrogenase E1 component subunit beta: FK545_00860, FK545_11100; pyruvate dehydrogenase E2 component (dihydrolipoyllysine-residue acetyltransferase): FK545_19580.
L-Tyrosine <=> 3-(4-Hydroxyphenyl)pyruvate. L-Tyrosine + 2-Oxoglutarate <=> 3-(4-Hydroxyphenyl)pyruvate + L-Glutamate (R00734, EC 2.6.1.9). Catalysed by histidinol-phosphate aminotransferase: FK545_08650.
Dimethylallyl diphosphate <=> tRNA containing 6-isopentenyladenosine. Dimethylallyl diphosphate + tRNA adenine <=> Diphosphate + tRNA containing 6-isopentenyladenosine (R01122, EC 2.5.1.75). Catalysed by tRNA dimethylallyltransferase: miaA (FK545_19825).
Dimethylallyl diphosphate <=> 1-Hydroxy-2-methyl-2-butenyl 4-diphosphate. Dimethylallyl diphosphate + 2 Oxidized ferredoxin + H2O <=> 1-Hydroxy-2-methyl-2-butenyl 4-diphosphate + 2 Reduced ferredoxin + 2 H+ (R08210, EC 1.17.7.4). Catalysed by 4-hydroxy-3-methylbut-2-en-1-yl diphosphate reductase: FK545_15935.
Menaquinone <=> Menaquinol. Menaquinone + H+ + NADH <=> Menaquinol + NAD+ (R02964, EC 1.6.5.2). Catalysed by NAD(P)H dehydrogenase (quinone): wrbA (FK545_09725); NAD(P)H dehydrogenase (quinone): FK545_06820.
Phylloquinol <=> Phylloquinone. Phylloquinone + NADH + H+ <=> Phylloquinol + NAD+ (R03816, EC 1.6.5.2). Catalysed by NAD(P)H dehydrogenase (quinone): wrbA; NAD(P)H dehydrogenase (quinone): FK545_06820.
L-Valine <=> 3-Methyl-2-oxobutanoic acid. L-Valine + H2O + NAD+ <=> 3-Methyl-2-oxobutanoic acid + Ammonia + NADH + H+ (R01434, EC 1.4.1.9). Catalysed by leucine dehydrogenase: FK545_16235.
L-Isoleucine <=> (S)-3-Methyl-2-oxopentanoic acid. L-Isoleucine + NAD+ + H2O <=> (S)-3-Methyl-2-oxopentanoic acid + Ammonia + NADH + H+ (R02196, EC 1.4.1.9). Catalysed by leucine dehydrogenase: FK545_16235.
L-Glutamate <=> 2-Oxoglutarate. 2 L-Glutamate + NADP+ <=> L-Glutamine + 2-Oxoglutarate + NADPH + H+ (R00114, EC 1.4.1.13). Catalysed by glutamate synthase (NADPH) small chain: FK545_05000.
Heme <=> Heme O. Heme + H2O + trans,trans-Farnesyl diphosphate <=> Heme O + Diphosphate (R07411, EC 2.5.1.141). Catalysed by heme o synthase: FK545_00750.
Heme <=> 5-Oxo-delta-bilirubin. Heme + 5 Reduced acceptor + 4 Oxygen <=> 5-Oxo-delta-bilirubin + Fe2+ + Formaldehyde + 5 Acceptor + 4 H2O (R10468, EC 1.14.99.48). Catalysed by heme oxygenase (staphylobilin-producing): FK545_16750.
3-Phospho-D-glycerate <=> 3-Phospho-D-glyceroyl phosphate. ATP + 3-Phospho-D-glycerate <=> ADP + 3-Phospho-D-glyceroyl phosphate (R01512, EC 2.7.2.3). Catalysed by phosphoglycerate kinase: FK545_13770.
3-Phospho-D-glycerate <=> 3-Phosphonooxypyruvate. 3-Phospho-D-glycerate + NAD+ <=> 3-Phosphonooxypyruvate + NADH + H+ (R01513, EC 1.1.1.95). Catalysed by D-3-phosphoglycerate dehydrogenase / 2-oxoglutarate reductase: FK545_04385.
L-Cystathionine <=> L-Homocysteine. L-Cystathionine + H2O <=> L-Homocysteine + Ammonia + Pyruvate (R01286, EC 4.4.1.13). Catalysed by cysteine-S-conjugate beta-lyase: metC (FK545_01750); cysteine-S-conjugate beta-lyase: FK545_02500, FK545_06115.
2-Oxo-5-methylthiopentanoic acid <=> Homomethionine. 2-Oxo-5-methylthiopentanoic acid + L-Amino acid <=> Homomethionine + 2-Oxo acid (R08622, EC 2.6.1.-). Catalysed by branched-chain amino acid aminotransferase: ilvE.
L-Homocysteine <=> L-Methionine. S-Methyl-L-methionine + L-Homocysteine <=> 2 L-Methionine (R11063, EC 2.1.1.10). Catalysed by homocysteine S-methyltransferase: mmuM (FK545_07065).
2-Phospho-D-glycerate <=> Phosphoenolpyruvate. 2-Phospho-D-glycerate <=> Phosphoenolpyruvate + H2O (R00658, EC 4.2.1.11). Catalysed by enolase 1/2/3: FK545_13785.
2-Phospho-D-glycerate <=> 3-Phospho-D-glycerate (R01518, EC 5.4.2.11). Catalysed by 2,3-bisphosphoglycerate-dependent phosphoglycerate mutase: FK545_14705.
Ammonia <=> L-Glutamine. L-Glutamine + H2O <=> L-Glutamate + Ammonia (R00256, EC 3.5.1.2, 6.3.5.5). Catalysed by carbamoyl-phosphate synthase large subunit: carB; carbamoyl-phosphate synthase small subunit: FK545_07615; phosphoribosylformylglycinamidine synthase subunit PurQ / glutaminase: purQ (FK545_12680).
L-Proline <=> (S)-1-Pyrroline-5-carboxylate. L-Proline + Quinone <=> (S)-1-Pyrroline-5-carboxylate + Hydroquinone (R01253, EC 1.5.5.2). Catalysed by proline dehydrogenase: FK545_08980, FK545_09020.
Links D-Glyceraldehyde and D-Glycerate. D-Glyceraldehyde + NAD+ + H2O <=> D-Glycerate + NADH + H+ (R01752, EC 1.2.1.3). Catalysed by aldehyde dehydrogenase (NAD+): FK545_01130.
CDP-diacylglycerol <=> Phosphatidylserine. CDP-diacylglycerol + L-Serine <=> CMP + Phosphatidylserine (R01800, EC 2.7.8.8). Catalysed by CDP-diacylglycerol---serine O-phosphatidyltransferase: pssA (FK545_15700).
Phosphatidylserine <=> Phosphatidylethanolamine. Phosphatidylserine <=> Phosphatidylethanolamine + CO2 (R02055, EC 4.1.1.65). Catalysed by phosphatidylserine decarboxylase: FK545_15705.
Phosphatidate <=> 1-Acyl-sn-glycerol 3-phosphate. Phosphatidate + CoA <=> 1-Acyl-sn-glycerol 3-phosphate + Acyl-CoA (R02241, EC 2.3.1.51). Catalysed by 1-acyl-sn-glycerol-3-phosphate acyltransferase: FK545_18880.
Phosphatidylethanolamine <=> Phosphatidyl-N-methylethanolamine. S-Adenosyl-L-methionine + Phosphatidylethanolamine <=> S-Adenosyl-L-homocysteine + Phosphatidyl-N-methylethanolamine (R02056, EC 2.1.1.17). Catalysed by phosphatidylethanolamine/phosphatidyl-N-methylethanolamine N-methyltransferase: FK545_20345, FK545_20935.
Phosphatidyl-N-methylethanolamine <=> Phosphatidyl-N-dimethylethanolamine. S-Adenosyl-L-methionine + Phosphatidyl-N-methylethanolamine <=> S-Adenosyl-L-homocysteine + Phosphatidyl-N-dimethylethanolamine (R03424, EC 2.1.1.71). Catalysed by phosphatidylethanolamine/phosphatidyl-N-methylethanolamine N-methyltransferase: FK545_20345, FK545_20935.
Phosphatidyl-N-dimethylethanolamine <=> Phosphatidylcholine. S-Adenosyl-L-methionine + Phosphatidyl-N-dimethylethanolamine <=> S-Adenosyl-L-homocysteine + Phosphatidylcholine (R01320, EC 2.1.1.71). Catalysed by phosphatidylethanolamine/phosphatidyl-N-methylethanolamine N-methyltransferase: FK545_20345, FK545_20935.
ADP <=> ATP. ATP + NDP <=> ADP + Nucleoside triphosphate (R00331, EC 2.7.4.6). Catalysed by nucleoside-diphosphate kinase: FK545_19305.
L-Ornithine <=> L-Glutamate 5-semialdehyde. L-Ornithine + 2-Oxoglutarate <=> L-Glutamate 5-semialdehyde + L-Glutamate (R00667, EC 2.6.1.13). Catalysed by ornithine--oxo-acid transaminase: FK545_14135.
sn-Glycerol 3-phosphate <=> Glycerone phosphate. sn-Glycerol 3-phosphate + NAD+ <=> Glycerone phosphate + NADH + H+ (R00842, EC 1.1.1.94). Catalysed by glycerol-3-phosphate dehydrogenase (NAD(P)+): FK545_19350.
sn-Glycerol 3-phosphate <=> Glycerone phosphate. sn-Glycerol 3-phosphate + NADP+ <=> Glycerone phosphate + NADPH + H+ (R00844, EC 1.1.1.94). Catalysed by glycerol-3-phosphate dehydrogenase (NAD(P)+): FK545_19350.
sn-Glycerol 3-phosphate <=> Glycerone phosphate. sn-Glycerol 3-phosphate + FAD <=> Glycerone phosphate + FADH2 (R00848, EC 1.1.5.3). Catalysed by glycerol-3-phosphate dehydrogenase: FK545_19835.
sn-Glycerol 3-phosphate <=> 1-Acyl-sn-glycerol 3-phosphate. Acyl phosphate + sn-Glycerol 3-phosphate <=> 1-Acyl-sn-glycerol 3-phosphate + Orthophosphate (R12241, EC 2.3.1.275). Catalysed by acyl phosphate:glycerol-3-phosphate acyltransferase: plsY (FK545_16455).
D-Ribulose 5-phosphate <=> D-Xylulose 5-phosphate (R01529, EC 5.1.3.1). Catalysed by ribulose-phosphate 3-epimerase: FK545_00360.
2-Polyprenyl-6-methoxy-1,4-benzoquinone <=> 2-Polyprenyl-3-methyl-6-methoxy-1,4-benzoquinone. 2-Polyprenyl-6-methoxy-1,4-benzoquinone + S-Adenosyl-L-methionine <=> 2-Polyprenyl-3-methyl-6-methoxy-1,4-benzoquinone + S-Adenosyl-L-homocysteine (R08774). Catalysed by demethylmenaquinone methyltransferase / 2-methoxy-6-polyprenyl-1,4-benzoquinol methylase: FK545_19315.
D-Fructose 1,6-bisphosphate <=> Glycerone phosphate + D-Glyceraldehyde 3-phosphate (R01068, EC 4.1.2.13). Catalysed by fructose-bisphosphate aldolase, class I: FK545_12125; fructose-bisphosphate aldolase, class II: FK545_03300.
D-Glyceraldehyde 3-phosphate <=> 3-Phospho-D-glyceroyl phosphate. D-Glyceraldehyde 3-phosphate + Orthophosphate + NAD+ <=> 3-Phospho-D-glyceroyl phosphate + NADH + H+ (R01061, EC 1.2.1.12, 1.2.1.59). Catalysed by glyceraldehyde 3-phosphate dehydrogenase (phosphorylating): gap (FK545_13765); glyceraldehyde-3-phosphate dehydrogenase (NAD(P)+) (phosphorylating): FK545_15000.
D-Glyceraldehyde 3-phosphate <=> 3-Phospho-D-glyceroyl phosphate. D-Glyceraldehyde 3-phosphate + Orthophosphate + NADP+ <=> 3-Phospho-D-glyceroyl phosphate + NADPH + H+ (R01063, EC 1.2.1.59). Catalysed by glyceraldehyde-3-phosphate dehydrogenase (NAD(P)+) (phosphorylating): FK545_15000.
D-Ribose 5-phosphate <=> 5-Phospho-alpha-D-ribose 1-diphosphate. ATP + D-Ribose 5-phosphate <=> AMP + 5-Phospho-alpha-D-ribose 1-diphosphate (R01049, EC 2.7.6.1). Catalysed by ribose-phosphate pyrophosphokinase: FK545_05540.
D-Ribose 5-phosphate <=> D-Ribulose 5-phosphate (R01056, EC 5.3.1.6). Catalysed by ribose 5-phosphate isomerase B: rpiB (FK545_03245).
Indole <=> L-Tryptophan. L-Serine + Indole <=> L-Tryptophan + H2O (R00674, EC 4.2.1.20). Catalysed by tryptophan synthase beta chain: trpB.
S-Adenosyl-L-methionine <=> S-Adenosylmethioninamine. S-Adenosyl-L-methionine + H+ <=> S-Adenosylmethioninamine + CO2 (R00178, EC 4.1.1.50). Catalysed by S-adenosylmethionine decarboxylase: FK545_15005.
2,3,4,5-Tetrahydrodipicolinate <=> N-Acetyl-L-2-amino-6-oxopimelate. 2,3,4,5-Tetrahydrodipicolinate + Acetyl-CoA + H2O <=> N-Acetyl-L-2-amino-6-oxopimelate + CoA (R04364, EC 2.3.1.89). Catalysed by tetrahydrodipicolinate N-acetyltransferase: dapD (FK545_00985).
L-Arginine <=> Urea + L-Ornithine. L-Arginine + H2O <=> L-Ornithine + Urea (R00551, EC 3.5.3.1). Catalysed by arginase: rocF (FK545_08225).
L-Arginine <=> Agmatine. L-Arginine <=> Agmatine + CO2 (R00566, EC 4.1.1.19). Catalysed by arginine decarboxylase: FK545_00830.
Propanoyl-CoA <=> (S)-Methylmalonyl-CoA. ATP + Propanoyl-CoA + HCO3- <=> ADP + Orthophosphate + (S)-Methylmalonyl-CoA (R01859, EC 6.4.1.3). Catalysed by propionyl-CoA carboxylase beta subunit: FK545_16295.
Prephenate <=> 3-(4-Hydroxyphenyl)pyruvate. Prephenate + NAD+ <=> 3-(4-Hydroxyphenyl)pyruvate + CO2 + NADH + H+ (R01728, EC 1.3.1.12). Catalysed by prephenate dehydrogenase: FK545_19285.
Isocitrate <=> Oxalosuccinate. Isocitrate + NADP+ <=> Oxalosuccinate + NADPH + H+ (R01899, EC 1.1.1.42). Catalysed by isocitrate dehydrogenase: FK545_14945.
Oxalosuccinate <=> 2-Oxoglutarate. Oxalosuccinate <=> 2-Oxoglutarate + CO2 (R00268, EC 1.1.1.42). Catalysed by isocitrate dehydrogenase: FK545_14945.
(S)-Malate <=> Fumarate. (S)-Malate <=> Fumarate + H2O (R01082, EC 4.2.1.2). Catalysed by fumarate hydratase subunit alpha: FK545_04445; fumarate hydratase subunit beta: FK545_04440.
D-Glucose 1-phosphate <=> alpha-D-Glucose 6-phosphate (R00959, EC 5.4.2.2). Catalysed by phosphoglucomutase: FK545_13285.
beta-D-Glucose 6-phosphate <=> D-Glucono-1,5-lactone 6-phosphate. beta-D-Glucose 6-phosphate + NADP+ <=> D-Glucono-1,5-lactone 6-phosphate + NADPH + H+ (R02736, EC 1.1.1.363, 1.1.1.49). Catalysed by glucose-6-phosphate 1-dehydrogenase: FK545_05485.
beta-D-Glucose 6-phosphate <=> D-Glucono-1,5-lactone 6-phosphate. beta-D-Glucose 6-phosphate + NAD+ <=> D-Glucono-1,5-lactone 6-phosphate + NADH + H+ (R10907, EC 1.1.1.363). Catalysed by glucose-6-phosphate 1-dehydrogenase: FK545_05485.
D-Glucose 1-phosphate <=> D-Glucose 6-phosphate (R08639, EC 5.4.2.2). Catalysed by phosphoglucomutase: FK545_13285.
D-Glucose 6-phosphate <=> D-Glucose. ATP + D-Glucose <=> ADP + D-Glucose 6-phosphate (R00299, EC 2.7.1.2). Catalysed by glucokinase: FK545_12555.
D-Gluconic acid <=> 6-Phospho-D-gluconate. ATP + D-Gluconic acid <=> ADP + 6-Phospho-D-gluconate (R01737, EC 2.7.1.12). Catalysed by gluconokinase: gntK (FK545_06575).
1D-myo-Inositol 3-phosphate <=> myo-Inositol. 1D-myo-Inositol 3-phosphate + H2O <=> myo-Inositol + Orthophosphate (R01187, EC 3.1.3.25). Catalysed by myo-inositol-1(or 4)-monophosphatase: FK545_00805.
alpha,alpha-Trehalose <=> D-Glucose. alpha,alpha-Trehalose + Orthophosphate <=> D-Glucose + beta-D-Glucose 1-phosphate (R02727, EC 2.4.1.64). Catalysed by alpha,alpha-trehalose phosphorylase: FK545_12365.
L-Homoserine <=> O-Succinyl-L-homoserine. Succinyl-CoA + L-Homoserine <=> CoA + O-Succinyl-L-homoserine (R01777, EC 2.3.1.46). Catalysed by homoserine O-acetyltransferase/O-succinyltransferase: FK545_03985.
Succinate <=> Succinyl-CoA. ATP + Succinate + CoA <=> ADP + Orthophosphate + Succinyl-CoA (R00405, EC 6.2.1.5). Catalysed by succinyl-CoA synthetase alpha subunit: sucD (FK545_00220); succinyl-CoA synthetase beta subunit: sucC (FK545_00225).
Succinate <=> Fumarate. Quinone + Succinate <=> Hydroquinone + Fumarate (R02164, EC 1.3.5.1). Catalysed by succinate dehydrogenase iron-sulfur subunit: sdhB (FK545_15200), sdhB (FK545_17120).
Succinate <=> Succinyl-CoA. Succinyl-CoA + Acetate <=> Acetyl-CoA + Succinate (R10343, EC 2.8.3.18). Catalysed by succinyl-CoA:acetate CoA-transferase: FK545_05195.
L-Threonine <=> Glycine. L-Threonine <=> Glycine + Acetaldehyde (R00751, EC 4.1.2.48). Catalysed by threonine aldolase: FK545_08935.
Fe-coproporphyrin III <=> Coproporphyrin III. Fe-coproporphyrin III + 2 H+ <=> Coproporphyrin III + Fe2+ (R11329, EC 4.99.1.9). Catalysed by protoporphyrin/coproporphyrin ferrochelatase: hemH.
4,4'-Diaponeurosporene <=> 4,4'-Diapolycopene. 4,4'-Diaponeurosporene + FAD <=> 4,4'-Diapolycopene + FADH2 (R09746, EC 1.3.8.2). Catalysed by 4,4'-diapophytoene desaturase: crtI.
AMP <=> ADP. ATP + AMP <=> 2 ADP (R00127, EC 2.7.4.3). Catalysed by adenylate kinase: FK545_08085.
IMP <=> Xanthosine 5'-phosphate. IMP + NAD+ + H2O <=> Xanthosine 5'-phosphate + NADH + H+ (R01130, EC 1.1.1.205). Catalysed by IMP dehydrogenase: guaB (FK545_07360).
Xanthosine 5'-phosphate <=> Xanthine. Xanthosine 5'-phosphate + Diphosphate <=> Xanthine + 5-Phospho-alpha-D-ribose 1-diphosphate (R02142, EC 2.4.2.22, 2.4.2.8). Catalysed by hypoxanthine phosphoribosyltransferase: hpt (FK545_07645); xanthine phosphoribosyltransferase: FK545_08995.
Xanthosine <=> Xanthine. Xanthosine + Orthophosphate <=> Xanthine + alpha-D-Ribose 1-phosphate (R02297, EC 2.4.2.1). Catalysed by purine-nucleoside phosphorylase: deoD (FK545_18845).
L-Asparagine <=> L-Aspartate. L-Asparagine + H2O <=> L-Aspartate + Ammonia (R00485, EC 3.5.1.1). Catalysed by L-asparaginase: FK545_19385.
Ethanol <=> Acetaldehyde. Ethanol + NAD+ <=> Acetaldehyde + NADH + H+ (R00754, EC 1.1.1.1). Catalysed by S-(hydroxymethyl)glutathione dehydrogenase / alcohol dehydrogenase: FK545_03755.
5-Phosphoribosylamine <=> 5-Phospho-alpha-D-ribose 1-diphosphate. 5-Phosphoribosylamine + Diphosphate + L-Glutamate <=> L-Glutamine + 5-Phospho-alpha-D-ribose 1-diphosphate + H2O (R01072, EC 2.4.2.14). Catalysed by amidophosphoribosyltransferase: FK545_12690.
L-Leucine <=> 4-Methyl-2-oxopentanoate. L-Leucine + H2O + NAD+ <=> 4-Methyl-2-oxopentanoate + Ammonia + NADH + H+ (R01088, EC 1.4.1.9). Catalysed by leucine dehydrogenase: FK545_16235.
L-Leucine <=> 4-Methyl-2-oxopentanoate. L-Leucine + 2-Oxoglutarate <=> 4-Methyl-2-oxopentanoate + L-Glutamate (R01090, EC 2.6.1.42). Catalysed by branched-chain amino acid aminotransferase: ilvE.
Butanoyl-CoA <=> Crotonoyl-CoA. Butanoyl-CoA + FAD <=> FADH2 + Crotonoyl-CoA (R01175, EC 1.3.8.7). Catalysed by acyl-CoA dehydrogenase: FK545_04400, FK545_08815, FK545_09900, FK545_13310.
alpha-D-Glucose <=> beta-D-Glucose (R01602, EC 5.1.3.3). Catalysed by aldose 1-epimerase: FK545_10725.
beta-D-Glucose <=> beta-D-Glucose 6-phosphate. ATP + beta-D-Glucose <=> ADP + beta-D-Glucose 6-phosphate (R01600, EC 2.7.1.2). Catalysed by glucokinase: FK545_12555.
alpha-D-Glucose <=> alpha-D-Glucose 6-phosphate. ATP + alpha-D-Glucose <=> ADP + alpha-D-Glucose 6-phosphate (R01786, EC 2.7.1.2). Catalysed by glucokinase: FK545_12555.
N6-Acetyl-LL-2,6-diaminoheptanedioate <=> LL-2,6-Diaminoheptanedioate. N6-Acetyl-LL-2,6-diaminoheptanedioate + H2O <=> Acetate + LL-2,6-Diaminoheptanedioate (R02733, EC 3.5.1.47). Catalysed by N-acetyldiaminopimelate deacetylase: FK545_00980.
(S)-3-Hydroxybutanoyl-CoA <=> Crotonoyl-CoA. (S)-3-Hydroxybutanoyl-CoA <=> Crotonoyl-CoA + H2O (R03026, EC 4.2.1.150). Catalysed by short-chain-enoyl-CoA hydratase: FK545_02660, FK545_13580.
(S)-2-Methylbutanoyl-CoA <=> 2-Methylbut-2-enoyl-CoA. (S)-2-Methylbutanoyl-CoA + Acceptor <=> 2-Methylbut-2-enoyl-CoA + Reduced acceptor (R03172, EC 1.3.8.7). Catalysed by acyl-CoA dehydrogenase: FK545_04400, FK545_08815, FK545_09900, FK545_13310.
Links (S)-2-Methylbutanoyl-CoA and CoA. (S)-2-Methylbutanoyl-CoA + Enzyme N6-(dihydrolipoyl)lysine <=> CoA + [Dihydrolipoyllysine-residue (2-methylpropanoyl)transferase] S-(2-methylbutanoyl)dihydrolipoyllysine (R03174, EC 2.3.1.168). Catalysed by 2-oxoisovalerate dehydrogenase E2 component (dihydrolipoyl transacylase): FK545_16260.
5-Phosphoribosylamine <=> 5'-Phosphoribosylglycinamide. ATP + 5-Phosphoribosylamine + Glycine <=> ADP + Orthophosphate + 5'-Phosphoribosylglycinamide (R04144, EC 6.3.4.13). Catalysed by phosphoribosylamine---glycine ligase: purD (FK545_12710).
5'-Phosphoribosylglycinamide <=> 5'-Phosphoribosyl-N-formylglycinamide. 10-Formyltetrahydrofolate + 5'-Phosphoribosylglycinamide <=> Tetrahydrofolate + 5'-Phosphoribosyl-N-formylglycinamide (R04325, EC 2.1.2.2). Catalysed by phosphoribosylglycinamide formyltransferase 1: FK545_02415, purN (FK545_12700).
5'-Phosphoribosyl-N-formylglycinamide <=> 2-(Formamido)-N1-(5'-phosphoribosyl)acetamidine. ATP + 5'-Phosphoribosyl-N-formylglycinamide + L-Glutamine + H2O <=> ADP + Orthophosphate + 2-(Formamido)-N1-(5'-phosphoribosyl)acetamidine + L-Glutamate (R04463, EC 6.3.5.3). Catalysed by phosphoribosylformylglycinamidine synthase subunit PurS: purS (FK545_12675); phosphoribosylformylglycinamidine synthase subunit PurQ / glutaminase: purQ.
5-Carboxyamino-1-(5-phospho-D-ribosyl)imidazole <=> 1-(5-Phospho-D-ribosyl)-5-amino-4-imidazolecarboxylate (R07405, EC 5.4.99.18). Catalysed by 5-(carboxyamino)imidazole ribonucleotide mutase: purE (FK545_12655).
N6-Acetyl-LL-2,6-diaminoheptanedioate <=> N-Acetyl-L-2-amino-6-oxopimelate. N6-Acetyl-LL-2,6-diaminoheptanedioate + 2-Oxoglutarate <=> N-Acetyl-L-2-amino-6-oxopimelate + L-Glutamate (R04467, EC 2.6.1.-). Catalysed by aminotransferase: FK545_03070.
2-Octaprenyl-6-methoxy-1,4-benzoquinone <=> 2-Octaprenyl-3-methyl-6-methoxy-1,4-benzoquinone. 2-Octaprenyl-6-methoxy-1,4-benzoquinone + S-Adenosyl-L-methionine <=> 2-Octaprenyl-3-methyl-6-methoxy-1,4-benzoquinone + S-Adenosyl-L-homocysteine (R04990). Catalysed by demethylmenaquinone methyltransferase / 2-methoxy-6-polyprenyl-1,4-benzoquinol methylase: FK545_19315.
(S)-3-Methyl-2-oxopentanoic acid + Enzyme N6-(lipoyl)lysine <=> [Dihydrolipoyllysine-residue (2-methylpropanoyl)transferase] S-(2-methylbutanoyl)dihydrolipoyllysine + CO2 (R04225, EC 1.2.4.4). Catalysed by 2-oxoisovalerate dehydrogenase E1 component subunit alpha: FK545_16250; 2-oxoisovalerate dehydrogenase E1 component subunit beta: FK545_16255.

Modules complete in this genome
Glyoxylate cycle (M00012)
